# Metabolic pathways - Pseudomonas pergaminensis (part 5 of 8)
KEGG pathway ppeg01100
Organism: Pseudomonas pergaminensis (Prokaryotes > Bacteria > other Gammaproteobacteria > Pseudomonas)
Projected from a reference pathway through KEGG orthologs, so not all of it need apply to this organism.
Only part of this genome's gene assignments is listed here.

[Thiamine biosynthesis, prokaryotes, AIR (+ DXP/glycine) => TMP/TPP (module M00895, partly present)]
6. New starting compound: Aminoimidazole ribotide <=> 4-Amino-2-methyl-5-(phosphooxymethyl)pyrimidine. Aminoimidazole ribotide + S-Adenosyl-L-methionine <=> 4-Amino-2-methyl-5-(phosphooxymethyl)pyrimidine + 5'-Deoxyadenosine + L-Methionine + Formate + CO (R03472, EC 4.1.99.17). Catalysed by phosphomethylpyrimidine synthase: thiC (KUA23_02520).
7. 4-Amino-2-methyl-5-(phosphooxymethyl)pyrimidine <=> 4-Amino-5-hydroxymethyl-2-methylpyrimidine diphosphate. Reaction R04509.
8. 4-Amino-5-hydroxymethyl-2-methylpyrimidine diphosphate + 2-(2-Carboxy-4-methylthiazol-5-yl)ethyl phosphate <=> Thiamin monophosphate. 4-Amino-5-hydroxymethyl-2-methylpyrimidine diphosphate + 2-(2-Carboxy-4-methylthiazol-5-yl)ethyl phosphate <=> Thiamin monophosphate + Diphosphate + CO2 (R10712, EC 2.5.1.3). Catalysed by thiamine-phosphate pyrophosphorylase: thiE (KUA23_26300).
9. Thiamin monophosphate <=> Thiamin diphosphate. ATP + Thiamin monophosphate <=> ADP + Thiamin diphosphate (R00617, EC 2.7.4.16). Catalysed by thiamine-monophosphate kinase: thiL (KUA23_26670).

[Formaldehyde assimilation, serine pathway (module M00346, partly present)]
1. Glycine <=> L-Serine. Reaction R00945 (glyA), as in step 4 of module M00975.
2. L-Serine <=> Hydroxypyruvate. Reaction R00588.
3. Hydroxypyruvate <=> D-Glycerate. D-Glycerate + NAD+ <=> Hydroxypyruvate + NADH + H+ (R01388, EC 1.1.1.29, 1.1.1.81). Catalysed by glycerate dehydrogenase: KUA23_04820; glyoxylate/hydroxypyruvate/2-ketogluconate reductase: KUA23_05035.
4. D-Glycerate <=> 2-Phospho-D-glycerate. D-Glycerate + ATP <=> 2-Phospho-D-glycerate + ADP (R08572, EC 2.7.1.165). Catalysed by glycerate 2-kinase: KUA23_15510; glycerate 2-kinase: KUA23_09300.
5. 2-Phospho-D-glycerate <=> Phosphoenolpyruvate. Reaction R00658 (eno), as in step 2 of module M00003.
6. Phosphoenolpyruvate <=> Oxaloacetate. Reaction R00345 (ppc), as in step 3 of module M00173.
7. Oxaloacetate <=> (S)-Malate. Reaction R00342.
8. (S)-Malate <=> L-Malyl-CoA. Reaction R01256.
9. L-Malyl-CoA <=> Glyoxylate. Reaction R00473.
10. Glyoxylate <=> Glycine. Reaction R00588.

[Tyrosine degradation, tyrosine => homogentisate (module M00044, partly present)]
1. L-Tyrosine <=> 3-(4-Hydroxyphenyl)pyruvate. L-Tyrosine + 2-Oxoglutarate <=> 3-(4-Hydroxyphenyl)pyruvate + L-Glutamate (R00734, EC 2.6.1.1). Catalysed by aspartate aminotransferase: KUA23_21745.
2. 3-(4-Hydroxyphenyl)pyruvate <=> Homogentisate. 3-(4-Hydroxyphenyl)pyruvate + Oxygen <=> Homogentisate + CO2 (R02521, EC 1.13.11.27). Catalysed by 4-hydroxyphenylpyruvate dioxygenase: hppD (KUA23_15545).
3. Homogentisate <=> 4-Maleylacetoacetate. Homogentisate + Oxygen <=> 4-Maleylacetoacetate (R02519, EC 1.13.11.5). Catalysed by homogentisate 1,2-dioxygenase: hmgA (KUA23_05335).
4. 4-Maleylacetoacetate <=> 4-Fumarylacetoacetate (R03181, EC 5.2.1.2). Catalysed by maleylacetoacetate isomerase: maiA (KUA23_05345).
5. 4-Fumarylacetoacetate <=> Acetoacetate + Fumarate. Acetoacetate + Fumarate <=> 4-Fumarylacetoacetate + H2O (R01364, EC 3.7.1.2). Catalysed by fumarylacetoacetase: fahA (KUA23_05340).

[Glyoxylate cycle (module M00012, partly present)]
1. Acetyl-CoA + Oxaloacetate <=> Citrate. Reaction R00351 (gltA, prpC), as in step 1 of module M00010.
2. Citrate <=> cis-Aconitate. Reaction R01325 (acnB, acnA), as in step 2 of module M00010.
3. cis-Aconitate <=> Isocitrate. Reaction R01900 (acnB, acnA), as in step 2 of module M00010.
4. Isocitrate <=> Glyoxylate. Isocitrate <=> Succinate + Glyoxylate (R00479, EC 4.1.3.1). Catalysed by isocitrate/methylisocitrate lyase: aceA.
5. Acetyl-CoA + Glyoxylate <=> (S)-Malate. (S)-Malate + CoA <=> Acetyl-CoA + H2O + Glyoxylate (R00472, EC 2.3.3.9). Catalysed by malate synthase: KUA23_27510.
6. (S)-Malate <=> Oxaloacetate. Reaction R00342.

[Purine degradation, xanthine => urea (module M00546, partly present)]
1. Xanthine <=> Urate. Reaction R02103 (KUA23_26060, KUA23_26065, xdhA, xdhB, KUA23_26070), as in step 7 of module M00958.
2. Urate <=> 5-Hydroxyisourate. Reaction R02106 or R09514.
3. 5-Hydroxyisourate <=> 5-Hydroxy-2-oxo-4-ureido-2,5-dihydro-1H-imidazole-5-carboxylate. 5-Hydroxyisourate + H2O <=> 5-Hydroxy-2-oxo-4-ureido-2,5-dihydro-1H-imidazole-5-carboxylate (R06601, EC 3.5.2.17). Catalysed by 5-hydroxyisourate hydrolase: uraH (KUA23_01000), uraH (KUA23_21240).
4. 5-Hydroxy-2-oxo-4-ureido-2,5-dihydro-1H-imidazole-5-carboxylate <=> (S)-Allantoin. 5-Hydroxy-2-oxo-4-ureido-2,5-dihydro-1H-imidazole-5-carboxylate <=> (S)-Allantoin + CO2 (R06604, EC 4.1.1.97). Catalysed by 2-oxo-4-hydroxy-4-carboxy-5-ureidoimidazoline decarboxylase: uraD (KUA23_21250).
5. (S)-Allantoin <=> Allantoate. (S)-Allantoin + H2O <=> Allantoate (R02425, EC 3.5.2.5). Catalysed by allantoinase: puuE (KUA23_21245).
6. Allantoate <=> Urea. Allantoate + H2O <=> (S)-Ureidoglycolate + Urea (R02422, EC 3.5.3.4). Catalysed by allantoicase: alc (KUA23_21255).

[Ornithine-ammonia cycle (module M00978, partly present)]
1. Ammonia <=> L-Glutamine. ATP + L-Glutamate + Ammonia <=> ADP + Orthophosphate + L-Glutamine (R00253, EC 6.3.1.2). Catalysed by glutamine synthetase: glnA (KUA23_01735), KUA23_07665, KUA23_10785, KUA23_11980, KUA23_28620, KUA23_28625.
2. L-Glutamine <=> Carbamoyl phosphate. 2 ATP + L-Glutamine + HCO3- + H2O <=> 2 ADP + Orthophosphate + L-Glutamate + Carbamoyl phosphate (R00575, EC 6.3.5.5). Catalysed by carbamoyl-phosphate synthase large subunit: carB (KUA23_25725); carbamoyl-phosphate synthase small subunit: carA (KUA23_25730).
3. Carbamoyl phosphate <=> L-Citrulline. Reaction R01398 (argF, KUA23_24005), as in step 1 of module M00844.
4. L-Citrulline <=> N-(L-Arginino)succinate. Reaction R01954 (KUA23_05950), as in step 2 of module M00844.
5. N-(L-Arginino)succinate <=> L-Arginine. Reaction R01086 (argH), as in step 3 of module M00844.
6. L-Arginine <=> CO2 + Ammonia. Reaction R13308.

[Und-P-alpha-L-Ara4N biosynthesis, UDP-Glc => UDP-L-Ara4FN => Und-P-alpha-L-Ara4N (module M00761, partly present)]
1. UDP-glucose <=> UDP-glucuronate. Reaction R00286.
2. UDP-glucuronate <=> UDP-L-Ara4O. UDP-glucuronate + NAD+ <=> UDP-L-Ara4O + CO2 + NADH + H+ (R07658, EC 1.1.1.305). Catalysed by UDP-4-amino-4-deoxy-L-arabinose formyltransferase / UDP-glucuronic acid dehydrogenase (UDP-4-keto-hexauronic acid decarboxylating): arnA (KUA23_15325).
3. UDP-L-Ara4O <=> UDP-L-Ara4N. Reaction R07659.
4. UDP-L-Ara4N <=> UDP-L-Ara4FN. 10-Formyltetrahydrofolate + UDP-L-Ara4N <=> Tetrahydrofolate + UDP-L-Ara4FN (R07660, EC 2.1.2.13). Catalysed by UDP-4-amino-4-deoxy-L-arabinose formyltransferase / UDP-glucuronic acid dehydrogenase (UDP-4-keto-hexauronic acid decarboxylating): arnA.
5. UDP-L-Ara4FN <=> Undecaprenyl phosphate alpha-L-Ara4FN. UDP-L-Ara4FN + di-trans,poly-cis-Undecaprenyl phosphate <=> Undecaprenyl phosphate alpha-L-Ara4FN + UDP (R07661, EC 2.4.2.53). Catalysed by undecaprenyl-phosphate 4-deoxy-4-formamido-L-arabinose transferase: arnC (KUA23_15320).
6. Undecaprenyl phosphate alpha-L-Ara4FN <=> Undecaprenyl phosphate alpha-L-Ara4N. Undecaprenyl phosphate alpha-L-Ara4FN + H2O <=> Undecaprenyl phosphate alpha-L-Ara4N + Formate (R07662, EC 3.5.1.-). Catalysed by undecaprenyl phosphate-alpha-L-ara4FN deformylase: arnD (KUA23_15330).

[Trehalose biosynthesis, D-glucose-1P => trehalose (module M00565, partly present)]
1. D-Glucose 1-phosphate <=> ADP-glucose. Reaction R00948.
2. ADP-glucose <=> Amylose. ADP-glucose + Amylose <=> ADP + Amylose (R02421, EC 2.4.1.21). Catalysed by starch synthase: glgA (KUA23_16075).
3. Amylose <=> Starch (R02110, EC 2.4.1.18). Catalysed by 1,4-alpha-glucan branching enzyme: glgB (KUA23_12975).
4. Starch <=> Maltodextrin. Starch + n H2O <=> (n+1) Maltodextrin (R11261, EC 3.2.1.68). Catalysed by isoamylase: glgX (KUA23_16100).
5. Maltodextrin <=> 1-alpha-D-[(1->4)-alpha-D-Glucosyl](n-1)-alpha-D-glucopyranoside. Reaction R01824.
6. 1-alpha-D-[(1->4)-alpha-D-Glucosyl](n-1)-alpha-D-glucopyranoside <=> alpha,alpha-Trehalose. 1-alpha-D-[(1->4)-alpha-D-Glucosyl](n-1)-alpha-D-glucopyranoside + H2O <=> alpha,alpha-Trehalose + Maltodextrin (R11256, EC 3.2.1.141). Catalysed by maltooligosyltrehalose trehalohydrolase: treZ (KUA23_16080).

[CDP-Tyv biosynthesis, Glc-1P => CDP-Par => CDP-Tyv (module M01029, partly present)]
1. D-Glucose 1-phosphate <=> CDP-glucose. CTP + D-Glucose 1-phosphate <=> Diphosphate + CDP-glucose (R00956, EC 2.7.7.33). Catalysed by glucose-1-phosphate cytidylyltransferase: rfbF (KUA23_08600).
2. CDP-glucose <=> CDP-4-dehydro-6-deoxy-D-glucose. CDP-glucose <=> CDP-4-dehydro-6-deoxy-D-glucose + H2O (R02426, EC 4.2.1.45). Catalysed by CDP-glucose 4,6-dehydratase: rfbG (KUA23_08605).
3. CDP-4-dehydro-6-deoxy-D-glucose <=> CDP-4-dehydro-3,6-dideoxy-D-glucose. CDP-4-dehydro-3,6-dideoxy-D-glucose + NAD+ + H2O <=> CDP-4-dehydro-6-deoxy-D-glucose + NADH + H+ (R03391, EC 1.17.1.1). Catalysed by CDP-4-dehydro-6-deoxyglucose reductase, E3: KUA23_08595; CDP-4-dehydro-6-deoxyglucose reductase, E1: rfbH (KUA23_08610). Alternatively: CDP-4-dehydro-3,6-dideoxy-D-glucose + NADP+ + H2O <=> CDP-4-dehydro-6-deoxy-D-glucose + NADPH + H+ (R03392, EC 1.17.1.1). Catalysed by CDP-4-dehydro-6-deoxyglucose reductase, E3: KUA23_08595; CDP-4-dehydro-6-deoxyglucose reductase, E1: rfbH.
4. CDP-4-dehydro-3,6-dideoxy-D-glucose <=> CDP-3,6-dideoxy-D-glucose. Reaction R04265.
5. CDP-3,6-dideoxy-D-glucose <=> CDP-3,6-dideoxy-D-mannose. Reaction R04266.

[GABA (gamma-Aminobutyrate) shunt (module M00027, partly present)]
1. L-Glutamate <=> 4-Aminobutanoate. Reaction R00261.
2. 4-Aminobutanoate <=> Succinate semialdehyde. 4-Aminobutanoate + 2-Oxoglutarate <=> Succinate semialdehyde + L-Glutamate (R01648, EC 2.6.1.19). Catalysed by 4-aminobutyrate aminotransferase / (S)-3-amino-2-methylpropionate transaminase / 5-aminovalerate transaminase: KUA23_05815; 5-aminovalerate/4-aminobutyrate aminotransferase: gabT.
3. Succinate semialdehyde <=> Succinate. Succinate semialdehyde + NAD+ + H2O <=> Succinate + NADH + H+ (R00713, EC 1.2.1.16, 1.2.1.24). Catalysed by succinate-semialdehyde dehydrogenase / glutarate-semialdehyde dehydrogenase: gabD, KUA23_13090, KUA23_13545; succinate-semialdehyde dehydrogenase: KUA23_20435. Alternatively: Succinate semialdehyde + NADP+ + H2O <=> Succinate + NADPH + H+ (R00714, EC 1.2.1.16, 1.2.1.79). Catalysed by succinate-semialdehyde dehydrogenase / glutarate-semialdehyde dehydrogenase: gabD, KUA23_13090, KUA23_13545; succinate-semialdehyde dehydrogenase: KUA23_20435.

[C10-C20 isoprenoid biosynthesis, bacteria (module M00364, partly present)]
1. Dimethylallyl diphosphate + Isopentenyl diphosphate <=> Geranyl diphosphate. Dimethylallyl diphosphate + Isopentenyl diphosphate <=> Diphosphate + Geranyl diphosphate (R01658, EC 2.5.1.1). Catalysed by geranylgeranyl diphosphate synthase, type II: ispA (KUA23_26635).
2. Geranyl diphosphate + Isopentenyl diphosphate <=> trans,trans-Farnesyl diphosphate. Geranyl diphosphate + Isopentenyl diphosphate <=> Diphosphate + trans,trans-Farnesyl diphosphate (R02003, EC 2.5.1.10). Catalysed by geranylgeranyl diphosphate synthase, type II: ispA.
3. trans,trans-Farnesyl diphosphate + Isopentenyl diphosphate <=> Geranylgeranyl diphosphate. trans,trans-Farnesyl diphosphate + Isopentenyl diphosphate <=> Diphosphate + Geranylgeranyl diphosphate (R02061, EC 2.5.1.29). Catalysed by geranylgeranyl diphosphate synthase, type II: ispA.

[Methionine degradation (module M00035, partly present)]
1. L-Methionine <=> S-Adenosyl-L-methionine. Orthophosphate + Diphosphate + S-Adenosyl-L-methionine <=> ATP + L-Methionine + H2O (R00177, EC 2.5.1.6). Catalysed by S-adenosylmethionine synthetase: metK (KUA23_27935).
2. S-Adenosyl-L-methionine <=> S-Adenosyl-L-homocysteine. Reaction R04858.
3. S-Adenosyl-L-homocysteine <=> L-Homocysteine. S-Adenosyl-L-homocysteine + H2O <=> Adenosine + L-Homocysteine (R00192, EC 3.13.2.1). Catalysed by adenosylhomocysteinase: ahcY (KUA23_27990).
4. L-Serine + L-Homocysteine <=> L-Cystathionine. Reaction R01290 (KUA23_16230), as in step 1 of module M00338.

[Pyrimidine ribonucleotide biosynthesis, UMP => UDP/UTP,CDP/CTP (module M00052, partly present)]
1. UMP <=> UDP. ATP + UMP <=> ADP + UDP (R00158, EC 2.7.4.22). Catalysed by uridylate kinase: pyrH (KUA23_06440).
2. UDP <=> UTP. ATP + UDP <=> ADP + UTP (R00156, EC 2.7.4.6). Catalysed by nucleoside-diphosphate kinase: ndk.
3. UTP <=> CTP. Reaction R00571 or R00573.
4. CTP <=> CDP. ATP + CDP <=> ADP + CTP (R00570, EC 2.7.4.6). Catalysed by nucleoside-diphosphate kinase: ndk.

[ADP-LDmanHep biosynthesis, sedoheptulose-7P => ADP-LDmanHep (module M00064, partly present)]
1. Sedoheptulose 7-phosphate <=> D-glycero-beta-D-manno-Heptose 7-phosphate. Reaction R05645.
2. D-glycero-beta-D-manno-Heptose 7-phosphate <=> D-glycero-beta-D-manno-Heptose 1,7-bisphosphate. ATP + D-glycero-beta-D-manno-Heptose 7-phosphate <=> ADP + D-glycero-beta-D-manno-Heptose 1,7-bisphosphate (R05646, EC 2.7.1.167). Catalysed by D-beta-D-heptose 7-phosphate kinase / D-beta-D-heptose 1-phosphate adenosyltransferase: hldE (KUA23_02475).
3. D-glycero-beta-D-manno-Heptose 1,7-bisphosphate <=> D-glycero-beta-D-manno-Heptose 1-phosphate. D-glycero-beta-D-manno-Heptose 1,7-bisphosphate + H2O <=> D-glycero-beta-D-manno-Heptose 1-phosphate + Orthophosphate (R05647, EC 3.1.3.82). Catalysed by D-glycero-D-manno-heptose 1,7-bisphosphate phosphatase: gmhB (KUA23_00045).
4. D-glycero-beta-D-manno-Heptose 1-phosphate <=> ADP-D-glycero-beta-D-manno-heptose. ATP + D-glycero-beta-D-manno-Heptose 1-phosphate <=> Diphosphate + ADP-D-glycero-beta-D-manno-heptose (R05644, EC 2.7.7.70). Catalysed by D-beta-D-heptose 7-phosphate kinase / D-beta-D-heptose 1-phosphate adenosyltransferase: hldE.
5. ADP-D-glycero-beta-D-manno-heptose <=> ADP-L-glycero-beta-D-manno-heptose. Reaction R05176.

[C1-unit interconversion, prokaryotes (module M00140, partly present)]
1. Tetrahydrofolate <=> 5,10-Methylenetetrahydrofolate. Reaction R00945 (glyA), as in step 4 of module M00975.
2. 5,10-Methylenetetrahydrofolate <=> 5,10-Methenyltetrahydrofolate. 5,10-Methylenetetrahydrofolate + NADP+ <=> 5,10-Methenyltetrahydrofolate + NADPH (R01220, EC 1.5.1.5). Catalysed by methylenetetrahydrofolate dehydrogenase (NADP+) / methenyltetrahydrofolate cyclohydrolase: folD (KUA23_19425).
3. 5,10-Methenyltetrahydrofolate <=> 10-Formyltetrahydrofolate. 5,10-Methenyltetrahydrofolate + H2O <=> 10-Formyltetrahydrofolate + H+ (R01655, EC 3.5.4.9). Catalysed by methylenetetrahydrofolate dehydrogenase (NADP+) / methenyltetrahydrofolate cyclohydrolase: folD.
4. 10-Formyltetrahydrofolate <=> Tetrahydrofolate. Reaction R00943.

[Pantothenate biosynthesis, valine/L-aspartate => pantothenate (module M00119, partly present)]
1. L-Valine <=> 3-Methyl-2-oxobutanoic acid. Reaction R01214 (KUA23_19595), as in step 5 of module M00019.
2. 3-Methyl-2-oxobutanoic acid <=> 2-Dehydropantoate. 5,10-Methylenetetrahydrofolate + 3-Methyl-2-oxobutanoic acid + H2O <=> Tetrahydrofolate + 2-Dehydropantoate (R01226, EC 2.1.2.11). Catalysed by 3-methyl-2-oxobutanoate hydroxymethyltransferase: panB (KUA23_25595).
3. 2-Dehydropantoate <=> (R)-Pantoate. Reaction R02472.
4. New starting compound: L-Aspartate <=> beta-Alanine. Reaction R00489.
5. (R)-Pantoate + beta-Alanine <=> Pantothenate. ATP + (R)-Pantoate + beta-Alanine <=> AMP + Diphosphate + Pantothenate (R02473, EC 6.3.2.1). Catalysed by pantoate--beta-alanine ligase: panC (KUA23_25600).

[Isoleucine biosynthesis, pyruvate => 2-oxobutanoate (module M00535, partly present)]
1. Pyruvate <=> (R)-2-Methylmalate. Reaction R07399.
2. (R)-2-Methylmalate <=> 2-Methylmaleate. (R)-2-Methylmalate <=> 2-Methylmaleate + H2O (R03896, EC 4.2.1.35). Catalysed by 3-isopropylmalate/(R)-2-methylmalate dehydratase large subunit: leuC; 3-isopropylmalate/(R)-2-methylmalate dehydratase small subunit: leuD.
3. 2-Methylmaleate <=> D-erythro-3-Methylmalate. 2-Methylmaleate + H2O <=> D-erythro-3-Methylmalate (R03898, EC 4.2.1.35). Catalysed by 3-isopropylmalate/(R)-2-methylmalate dehydratase large subunit: leuC; 3-isopropylmalate/(R)-2-methylmalate dehydratase small subunit: leuD.
4. D-erythro-3-Methylmalate <=> 2-Oxobutanoate. 2-Oxobutanoate + CO2 + NADH + H+ <=> D-erythro-3-Methylmalate + NAD+ (R00994, EC 1.1.1.85). Catalysed by 3-isopropylmalate dehydrogenase: leuB.

[GABA biosynthesis, eukaryotes, putrescine => GABA (module M00135, partly present)]
1. Putrescine <=> N-Acetylputrescine. Reaction R01156.
2. N-Acetylputrescine <=> N4-Acetylaminobutanal. N-Acetylputrescine + H2O + Oxygen <=> N4-Acetylaminobutanal + Ammonia + Hydrogen peroxide (R04025, EC 1.4.3.4). Catalysed by monoamine oxidase: KUA23_19920.
3. N4-Acetylaminobutanal <=> 4-Acetamidobutanoate. N4-Acetylaminobutanal + NAD+ + H2O <=> 4-Acetamidobutanoate + NADH + H+ (R05050, EC 1.2.1.3). Catalysed by aldehyde dehydrogenase (NAD+): KUA23_14745.
4. 4-Acetamidobutanoate <=> 4-Aminobutanoate. Reaction R01987.

[Glycogen degradation, glycogen => glucose-6P (module M00855, partly present)]
1. Starch <=> D-Glucose 1-phosphate. Starch + Orthophosphate <=> Amylose + D-Glucose 1-phosphate (R02111, EC 2.4.1.1). Catalysed by glycogen phosphorylase: KUA23_01755; 4-alpha-glucanotransferase: malQ (KUA23_16085).
2. D-Glucose 1-phosphate <=> D-Glucose 6-phosphate (R08639, EC 5.4.2.2). Catalysed by phosphoglucomutase: pgm.

[Dimethylsulfoniopropionate (DMSP) degradation, demethylation pathway, DMSP => methanethiol (module M00990, partly present)]
1. S,S-Dimethyl-beta-propiothetin <=> 3-(Methylthio)propanoate. Reaction R10333.
2. 3-(Methylthio)propanoate <=> 3-(Methylthio)propanoyl-CoA. Reaction R10820.
3. 3-(Methylthio)propanoyl-CoA <=> 3-(Methylthio)acryloyl-CoA. 3-(Methylthio)propanoyl-CoA + Acceptor <=> 3-(Methylthio)acryloyl-CoA + Reduced acceptor (R11130, EC 1.3.99.41). Catalysed by 3-(methylsulfanyl)propanoyl-CoA dehydrogenase: KUA23_27445.
4. 3-(Methylthio)acryloyl-CoA <=> Methanethiol + Acetaldehyde. 3-(Methylthio)acryloyl-CoA + 2 H2O <=> Acetaldehyde + Methanethiol + CoA + CO2 (R10936, EC 4.2.1.155). Catalysed by (methylthio)acryloyl-CoA hydratase: KUA23_11310.

[Further reactions]
(25R)-3alpha,7alpha,12alpha-Trihydroxy-5beta-cholestan-26-oyl-CoA <=> (25S)-3alpha,7alpha,12alpha-Trihydroxy-5beta-cholestan-26-oyl-CoA (R08734, EC 5.1.99.4). Catalysed by alpha-methylacyl-CoA racemase: KUA23_17875.
(25R)-3alpha,7alpha-Dihydroxy-5beta-cholestanoyl-CoA <=> (25S)-3alpha,7alpha-Dihydroxy-5beta-cholestanoyl-CoA (R08739, EC 5.1.99.4). Catalysed by alpha-methylacyl-CoA racemase: KUA23_17875.
3-Hydroxypropionyl-CoA <=> Propenoyl-CoA. 3-Hydroxypropionyl-CoA <=> Propenoyl-CoA + H2O (R03045, EC 4.2.1.17). Catalysed by enoyl-CoA hydratase: KUA23_15380, KUA23_20975; 3-hydroxyacyl-CoA dehydrogenase / enoyl-CoA hydratase / 3-hydroxybutyryl-CoA epimerase: KUA23_22690; 3-hydroxyacyl-CoA dehydrogenase / enoyl-CoA hydratase / 3-hydroxybutyryl-CoA epimerase / enoyl-CoA isomerase: fadB.
3-Oxo-OPC8-CoA <=> OPC6-CoA. OPC6-CoA + Acetyl-CoA <=> CoA + 3-Oxo-OPC8-CoA (R07891, EC 2.3.1.16). Catalysed by acetyl-CoA acyltransferase: fadA, KUA23_21045.
3-Oxo-OPC6-CoA <=> OPC4-CoA. OPC4-CoA + Acetyl-CoA <=> CoA + 3-Oxo-OPC6-CoA (R07895, EC 2.3.1.16). Catalysed by acetyl-CoA acyltransferase: fadA, KUA23_21045.
3-Oxo-OPC4-CoA <=> (+)-7-Isojasmonic acid CoA. (+)-7-Isojasmonic acid CoA + Acetyl-CoA <=> CoA + 3-Oxo-OPC4-CoA (R07899, EC 2.3.1.16). Catalysed by acetyl-CoA acyltransferase: fadA, KUA23_21045.
2-Oxoglutarate <=> L-Glutamate. L-Glutamate + NADP+ + H2O <=> 2-Oxoglutarate + Ammonia + NADPH + H+ (R00248, EC 1.4.1.13, 1.4.1.4). Catalysed by glutamate dehydrogenase (NADP+): gdhA (KUA23_25960); glutamate synthase (NADPH) large chain: gltB (KUA23_02125); glutamate synthase (NADPH) small chain: KUA23_02130.
D-Erythrose 4-phosphate + Glycerone phosphate <=> Sedoheptulose 1,7-bisphosphate. Sedoheptulose 1,7-bisphosphate <=> Glycerone phosphate + D-Erythrose 4-phosphate (R01829, EC 4.1.2.13). Catalysed by fructose-bisphosphate aldolase, class II: fba.
5'-Methylthioadenosine <=> S-Methyl-5-thio-D-ribose 1-phosphate. 5'-Methylthioadenosine + Orthophosphate <=> Adenine + S-Methyl-5-thio-D-ribose 1-phosphate (R01402, EC 2.4.2.28). Catalysed by purine-nucleoside/S-methyl-5'-thioadenosine phosphorylase / adenosine deaminase: pgeF.
S-Methyl-5-thio-D-ribose 1-phosphate <=> S-Methyl-5-thio-D-ribulose 1-phosphate (R04420, EC 5.3.1.23). Catalysed by methylthioribose-1-phosphate isomerase: mtnA (KUA23_08490).
2-Hydroxy-3-keto-5-methylthiopentenyl-1-phosphate <=> 1,2-Dihydroxy-5-(methylthio)pent-1-en-3-one. 2-Hydroxy-3-keto-5-methylthiopentenyl-1-phosphate + H2O <=> 1,2-Dihydroxy-5-(methylthio)pent-1-en-3-one + Orthophosphate (R07394, EC 3.1.3.87). Catalysed by 2-hydroxy-3-keto-5-methylthiopentenyl-1-phosphate phosphatase: KUA23_05810.
trans-Anhydromevalonate 5-phosphate <=> Isopentenyl phosphate. trans-Anhydromevalonate 5-phosphate <=> Isopentenyl phosphate + CO2 (R12895, EC 4.1.1.126). Catalysed by flavin prenyltransferase: ubiX.
Phosphoenolpyruvate <=> Pyruvate. ATP + Pyruvate <=> ADP + Phosphoenolpyruvate (R00200, EC 2.7.1.40). Catalysed by pyruvate kinase: pyk (KUA23_09295), pyk (KUA23_24290).
1,4-Dihydroxy-2-naphthoyl-CoA <=> 1,4-Dihydroxy-2-naphthoate. 1,4-Dihydroxy-2-naphthoyl-CoA + H2O <=> 1,4-Dihydroxy-2-naphthoate + CoA (R07262, EC 3.1.2.28). Catalysed by 1,4-dihydroxy-2-naphthoyl-CoA hydrolase: KUA23_09530.
Hydroxypyruvate <=> D-Glycerate. D-Glycerate + NADP+ <=> Hydroxypyruvate + NADPH + H+ (R01392, EC 1.1.1.79, 1.1.1.81). Catalysed by glyoxylate/hydroxypyruvate/2-ketogluconate reductase: KUA23_05035.
Uridine <=> alpha-D-Ribose 1-phosphate. Uridine + Orthophosphate <=> Uracil + alpha-D-Ribose 1-phosphate (R01876, EC 2.4.2.2). Catalysed by purine/pyrimidine-nucleoside phosphorylase: KUA23_21430.
Demethylmenaquinol <=> Menaquinol. Demethylmenaquinol + S-Adenosyl-L-methionine <=> Menaquinol + S-Adenosyl-L-homocysteine (R09736, EC 2.1.1.163). Catalysed by demethylmenaquinone methyltransferase / 2-methoxy-6-polyprenyl-1,4-benzoquinol methylase: ubiE.
D-Xylulose <=> D-Xylulose 5-phosphate. ATP + D-Xylulose <=> ADP + D-Xylulose 5-phosphate (R01639, EC 2.7.1.17). Catalysed by xylulokinase: xylB (KUA23_12855), xylB (KUA23_15095).
trans-Cinnamate <=> cis-3-(3-Carboxyethenyl)-3,5-cyclohexadiene-1,2-diol. trans-Cinnamate + Oxygen + NADH + H+ <=> cis-3-(3-Carboxyethenyl)-3,5-cyclohexadiene-1,2-diol + NAD+ (R06783, EC 1.14.12.19). Catalysed by 3-phenylpropionate/trans-cinnamate dioxygenase ferredoxin component: KUA23_18265.
5-Carboxy-2-pentenoyl-CoA <=> (3S)-3-Hydroxyadipyl-CoA. 5-Carboxy-2-pentenoyl-CoA + H2O <=> (3S)-3-Hydroxyadipyl-CoA (R06942, EC 4.2.1.17). Catalysed by enoyl-CoA hydratase: KUA23_15380, KUA23_20975; 3-hydroxyacyl-CoA dehydrogenase / enoyl-CoA hydratase / 3-hydroxybutyryl-CoA epimerase: KUA23_22690; 3-hydroxyacyl-CoA dehydrogenase / enoyl-CoA hydratase / 3-hydroxybutyryl-CoA epimerase / enoyl-CoA isomerase: fadB.
(3S)-3-Hydroxyadipyl-CoA <=> 3-Oxoadipyl-CoA. (3S)-3-Hydroxyadipyl-CoA + NAD+ <=> 3-Oxoadipyl-CoA + NADH + H+ (R06941, EC 1.1.1.35). Catalysed by 3-hydroxyacyl-CoA dehydrogenase / enoyl-CoA hydratase / 3-hydroxybutyryl-CoA epimerase: KUA23_22690; 3-hydroxyacyl-CoA dehydrogenase / enoyl-CoA hydratase / 3-hydroxybutyryl-CoA epimerase / enoyl-CoA isomerase: fadB.
3-Oxoadipyl-CoA <=> Succinyl-CoA. Succinyl-CoA + Acetyl-CoA <=> CoA + 3-Oxoadipyl-CoA (R00829, EC 2.3.1.16). Catalysed by acetyl-CoA acyltransferase: fadA, KUA23_21045.
Coproporphyrin III <=> Fe-coproporphyrin III. Fe-coproporphyrin III + 2 H+ <=> Coproporphyrin III + Fe2+ (R11329, EC 4.99.1.9). Catalysed by protoporphyrin/coproporphyrin ferrochelatase: hemH.
Oxaloacetate <=> L-Aspartate. L-Aspartate + 2-Oxoglutarate <=> Oxaloacetate + L-Glutamate (R00355, EC 2.6.1.1). Catalysed by aspartate aminotransferase: KUA23_21745.
Pyruvate <=> L-Alanine. L-Alanine + 2-Oxoglutarate <=> Pyruvate + L-Glutamate (R00258, EC 2.6.1.2). Catalysed by alanine-synthesizing transaminase: KUA23_09000.
N-Acetyl-L-citrulline <=> L-Citrulline. N-Acetyl-L-citrulline + H2O <=> Acetate + L-Citrulline (R09107, EC 3.5.1.16). Catalysed by acetylornithine deacetylase: argE.
Anthraniloyl-CoA <=> 2-Methylquinolin-4-ol. Anthraniloyl-CoA + 2 Malonyl-CoA <=> 2-Methylquinolin-4-ol + 3 CO2 + 3 CoA (R12049, EC 2.3.1.-). Catalysed by acyl carrier protein: KUA23_02240.
Indoleglycerol phosphate <=> Indole. Indoleglycerol phosphate <=> Indole + D-Glyceraldehyde 3-phosphate (R02340, EC 4.2.1.20). Catalysed by tryptophan synthase alpha chain: trpA; tryptophan synthase beta chain: trpB.
Acetyl phosphate <=> Acetyl-CoA. Acetyl-CoA + Orthophosphate <=> CoA + Acetyl phosphate (R00230, EC 2.3.1.8). Catalysed by phosphate acetyltransferase: pta (KUA23_04030).
Acetate <=> Acetyl-CoA. ATP + Acetate + CoA <=> AMP + Diphosphate + Acetyl-CoA (R00235, EC 6.2.1.1). Catalysed by acetyl-CoA synthetase: KUA23_18555, acs (KUA23_23320), acs (KUA23_25610).
5,10-Methylenetetrahydrofolate <=> 5-Methyltetrahydrofolate. 5-Methyltetrahydrofolate + NAD+ <=> 5,10-Methylenetetrahydrofolate + NADH + H+ (R07168, EC 1.5.1.54). Catalysed by methylenetetrahydrofolate reductase (NADH): metF (KUA23_27995).
L-4-Hydroxyphenylglycine + L-Arginine + L-Serine <=> Nocardicin G. 5 ATP + 3 L-4-Hydroxyphenylglycine + L-Arginine + L-Serine + H2O <=> 5 AMP + 5 Diphosphate + Nocardicin G + L-4-Hydroxyphenylglycyl-L-arginine (R10880). Catalysed by MbtH protein: KUA23_21330.
5-Aminopentanal <=> 5-Aminopentanoate. 5-Aminopentanal + NAD+ + H2O <=> 5-Aminopentanoate + NADH + H+ (R12215, EC 1.2.1.19). Catalysed by aminobutyraldehyde dehydrogenase: KUA23_06135, KUA23_06160.
Thiamin monophosphate <=> Thiamine. Thiamin monophosphate + H2O <=> Thiamine + Orthophosphate (R02135, EC 3.1.3.100). Catalysed by ribosome biogenesis GTPase / thiamine phosphate phosphatase: rsgA (KUA23_02610).
2-trans,6-trans-Farnesal <=> Farnesoic acid. 2-trans,6-trans-Farnesal + NAD+ + H2O <=> Farnesoic acid + NADH + H+ (R08146, EC 1.2.1.3). Catalysed by aldehyde dehydrogenase (NAD+): KUA23_14745.
Carbamoyl phosphate <=> N-Carbamoyl-L-aspartate. Carbamoyl phosphate + L-Aspartate <=> Orthophosphate + N-Carbamoyl-L-aspartate (R01397, EC 2.1.3.2). Catalysed by aspartate carbamoyltransferase catalytic subunit: KUA23_28165.
N-Carbamoyl-L-aspartate <=> (S)-Dihydroorotate. (S)-Dihydroorotate + H2O <=> N-Carbamoyl-L-aspartate (R01993, EC 3.5.2.3). Catalysed by dihydroorotase: KUA23_28170.
Orotate + 5-Phospho-alpha-D-ribose 1-diphosphate <=> Orotidine 5'-phosphate. Orotidine 5'-phosphate + Diphosphate <=> Orotate + 5-Phospho-alpha-D-ribose 1-diphosphate (R01870, EC 2.4.2.10). Catalysed by orotate phosphoribosyltransferase: pyrE (KUA23_29295).
Orotidine 5'-phosphate <=> UMP. Orotidine 5'-phosphate <=> UMP + CO2 (R00965, EC 4.1.1.23). Catalysed by orotidine-5'-phosphate decarboxylase: pyrF (KUA23_09565).
Maleic acid <=> Fumarate (R01087, EC 5.2.1.1). Catalysed by maleate isomerase: KUA23_13455.
L-Threonine <=> 2-Oxobutanoate. L-Threonine <=> 2-Oxobutanoate + Ammonia (R00996, EC 4.3.1.19). Catalysed by threonine dehydratase: ilvA.
7,8-Dihydroneopterin 3'-triphosphate <=> 6-Pyruvoyltetrahydropterin. 7,8-Dihydroneopterin 3'-triphosphate <=> 6-Pyruvoyltetrahydropterin + Triphosphate (R04286, EC 4.2.3.12). Catalysed by 6-pyruvoyltetrahydropterin/6-carboxytetrahydropterin synthase: queD.
L-Aspartate 4-semialdehyde <=> L-2,4-Diaminobutanoate. L-Glutamate + L-Aspartate 4-semialdehyde <=> 2-Oxoglutarate + L-2,4-Diaminobutanoate (R06977, EC 2.6.1.76). Catalysed by diaminobutyrate-2-oxoglutarate transaminase: KUA23_21335.
Propanoyl-CoA <=> Propenoyl-CoA. Electron-transferring flavoprotein + Propanoyl-CoA <=> Reduced electron-transferring flavoprotein + Propenoyl-CoA (R04432, EC 1.3.8.1). Catalysed by butyryl-CoA dehydrogenase: KUA23_15385.
3-Oxopropanoate <=> Acetyl-CoA. 3-Oxopropanoate + CoA + NAD+ <=> Acetyl-CoA + CO2 + NADH + H+ (R00705, EC 1.2.1.18, 1.2.1.27). Catalysed by malonate-semialdehyde dehydrogenase (acetylating) / methylmalonate-semialdehyde dehydrogenase: KUA23_03520, KUA23_18520, KUA23_25395.
3-Oxopropanoate <=> Acetyl-CoA. 3-Oxopropanoate + CoA + NADP+ <=> Acetyl-CoA + CO2 + NADPH + H+ (R00706, EC 1.2.1.18). Catalysed by malonate-semialdehyde dehydrogenase (acetylating) / methylmalonate-semialdehyde dehydrogenase: KUA23_03520, KUA23_18520, KUA23_25395.
5-Carboxymethyl-2-hydroxymuconate <=> 5-Carboxy-2-oxohept-3-enedioate (R04379, EC 5.3.3.10). Catalysed by 5-carboxymethyl-2-hydroxymuconate isomerase: KUA23_07590.
(8S)-3',8-Cyclo-7,8-dihydroguanosine 5'-triphosphate <=> Precursor Z. (8S)-3',8-Cyclo-7,8-dihydroguanosine 5'-triphosphate + H2O <=> Precursor Z + Diphosphate (R11372, EC 4.6.1.17). Catalysed by cyclic pyranopterin monophosphate synthase: moaC (KUA23_05170).
Precursor Z <=> Molybdopterin. Precursor Z + 2 Thiocarboxy-[sulfur-carrier protein] <=> Molybdopterin + 2 Sulfur-carrier protein (R09395, EC 2.8.1.12). Catalysed by molybdopterin synthase catalytic subunit: moaE (KUA23_05180).
Molybdopterin <=> Adenylated molybdopterin. ATP + Molybdopterin <=> Diphosphate + Adenylated molybdopterin (R09726, EC 2.7.7.75). Catalysed by molybdopterin adenylyltransferase: moaB (KUA23_09110).
3-Aminopropanal <=> beta-Alanine. 3-Aminopropanal + NAD+ + H2O <=> beta-Alanine + NADH + H+ (R00904, EC 1.2.1.3). Catalysed by aldehyde dehydrogenase (NAD+): KUA23_14745.
8-Amino-7-(carboxyamino)nonanoate <=> Dethiobiotin. 8-Amino-7-(carboxyamino)nonanoate + ATP <=> Dethiobiotin + ADP + Orthophosphate (R12934, EC 6.3.3.3). Catalysed by dethiobiotin synthetase: bioD.
GDP-mannose <=> GDP-4-dehydro-6-deoxy-D-mannose. GDP-mannose <=> GDP-4-dehydro-6-deoxy-D-mannose + H2O (R00888, EC 4.2.1.47). Catalysed by GDPmannose 4,6-dehydratase: gmd (KUA23_08645), gmd (KUA23_11825).
1D-myo-Inositol 3-phosphate <=> myo-Inositol. 1D-myo-Inositol 3-phosphate + H2O <=> myo-Inositol + Orthophosphate (R01187, EC 3.1.3.25). Catalysed by myo-inositol-1(or 4)-monophosphatase: suhB (KUA23_24880).
L-Arginine <=> Agmatine. L-Arginine <=> Agmatine + CO2 (R00566, EC 4.1.1.19). Catalysed by arginine decarboxylase: KUA23_12390; arginine decarboxylase: speA (KUA23_03270).
